Pyrimidine metabolism in Yarrowia lipolytica CLIB122
Subsystem of iYALi4_balanced (jdtibochab/sensitivityAnalysis), a genome-scale metabolic model of Yarrowia lipolytica CLIB122. It holds 64 reactions and 28 genes.

1. 5'-nucleotidase (CMP)
   H2O + CMP -> Phosphate + Cytidine  (cytosol)
   Genes: YALI0F26785g

2. cytidine deaminase
   H+ + H2O + Cytidine -> Ammonia + Uridine  (cytosol)
   Genes: YALI0D17072g

3. uridine kinase (ATP:uridine)
   ATP + Uridine -> H+ + ADP + UMP  (cytosol)
   Genes: YALI0E31009g

4. 5'-nucleotidase (UMP)
   H2O + UMP -> Phosphate + Uridine  (cytosol)
   Genes: YALI0F26785g

5. uridine kinase (GTP:uridine)
   Uridine + GTP -> H+ + UMP + GDP  (cytosol)
   Genes: YALI0E31009g

6. UMP kinase
   ATP + UMP -> UDP + ADP  (cytosol)
   Genes: YALI0F09339g

7. UTP:uridine 5'-phosphotransferase
   Uridine + UTP <-> H+ + UDP + UMP  (cytosol)
   Genes: YALI0E31009g

8. ITP:uridine 5'-phosphotransferase
   Uridine + ITP <-> H+ + UMP + IDP  (cytosol)
   Genes: YALI0E31009g

9. ITP:cytidine 5'-phosphotransferase
   Cytidine + ITP <-> H+ + CMP + IDP  (cytosol)
   Genes: YALI0E31009g

10. dATP:uridine 5'-phosphotransferase
   Uridine + DATP <-> H+ + UMP + DADP  (cytosol)
   Genes: YALI0E31009g

11. dATP:cytidine 5'-phosphotransferase
   Cytidine + DATP <-> H+ + CMP + DADP  (cytosol)
   Genes: YALI0E31009g

12. dGTP:uridine 5'-phosphotransferase
   Uridine + DGTP <-> H+ + UMP + DGDP  (cytosol)
   Genes: YALI0E31009g

13. dGTP:cytidine 5'-phosphotransferase
   Cytidine + DGTP <-> H+ + CMP + DGDP  (cytosol)
   Genes: YALI0E31009g

14. dTTP:uridine 5'-phosphotransferase
   Uridine + DTTP <-> H+ + UMP + DTDP  (cytosol)
   Genes: YALI0E31009g

15. nucleoside diphosphate kinase
   ATP + DTDP -> ADP + DTTP  (cytosol)
   Genes: YALI0F09229g

16. dTTP:cytidine 5'-phosphotransferase
   Cytidine + DTTP <-> H+ + CMP + DTDP  (cytosol)
   Genes: YALI0E31009g

17. dTDP phosphohydrolase
   H2O + DTDP -> H+ + Phosphate + DTMP  (cytosol)
   Genes: YALI0C19712g

18. dTMP kinase
   ATP + DTMP -> ADP + DTDP  (cytosol)
   Genes: YALI0C13354g

19. 5'-nucleotidase (dTMP)
   H2O + DTMP -> Phosphate + Thymidine  (cytosol)
   Genes: YALI0F26785g

20. thymidine phosphorylase
   Phosphate + Thymidine <-> 2-Deoxy-D-ribose 1-phosphate + Thymine  (cytosol)
   Genes: YALI0F30129g

21. deoxyuridine phosphorylase
   Phosphate + Deoxyuridine <-> Uracil + 2-Deoxy-D-ribose 1-phosphate  (cytosol)
   Genes: YALI0F30129g

22. uracil phosphoribosyltransferase
   5-Phospho-alpha-D-ribose 1-diphosphate + Uracil -> UMP + Diphosphate  (cytosol)
   Genes: YALI0F31273g

23. dCTP:uridine 5'-phosphotransferase
   Uridine + DCTP <-> H+ + UMP + DCDP  (cytosol)
   Genes: YALI0E31009g

24. nucleoside diphosphate kinase
   ATP + DCDP -> ADP + DCTP  (cytosol)
   Genes: YALI0F09229g

25. dCTP deaminase
   H+ + H2O + DCTP -> Ammonia + DUTP  (cytosol)
   Genes: YALI0C23210g

26. dUTP diphosphatase
   H2O + DUTP -> H+ + Diphosphate + DUMP  (cytosol)
   Genes: YALI0F19448g

27. dCMP deaminase
   H+ + H2O + DCMP <-> Ammonia + DUMP  (cytosol)
   Genes: YALI0C23210g

28. thymidylate synthase
   5,10-Methylenetetrahydrofolate + DUMP -> 7,8-Dihydrofolate + DTMP  (cytosol)
   Genes: YALI0C10901g

29. uridylate kinase (dUMP)
   ATP + DUMP -> ADP + DUDP  (cytosol)
   Genes: YALI0F09339g

30. nucleoside diphosphate kinase
   ATP + DUDP <-> ADP + DUTP  (cytosol)
   Genes: YALI0F09229g

31. dUTP:uridine 5'-phosphotransferase
   Uridine + DUTP <-> H+ + UMP + DUDP  (cytosol)
   Genes: YALI0E31009g

32. dUTP:cytidine 5'-phosphotransferase
   Cytidine + DUTP <-> H+ + CMP + DUDP  (cytosol)
   Genes: YALI0E31009g

33. dCTP:cytidine 5'-phosphotransferase
   Cytidine + DCTP <-> H+ + CMP + DCDP  (cytosol)
   Genes: YALI0E31009g

34. cytidylate kinase (dCMP)
   ATP + DCMP <-> ADP + DCDP  (cytosol)
   Genes: YALI0F09339g

35. dTTP nucleotidohydrolase
   H2O + DTTP -> H+ + Phosphate + DTDP  (cytosol)
   Genes: YALI0C19712g

36. cytidine kinase (GTP)
   Cytidine + GTP -> H+ + CMP + GDP  (cytosol)
   Genes: YALI0E31009g

37. ATP:cytidine 5'-phosphotransferase
   ATP + Cytidine <-> H+ + CMP + ADP  (cytosol)
   Genes: YALI0E31009g

38. UTP:cytidine 5'-phosphotransferase
   Cytidine + UTP <-> H+ + UDP + CMP  (cytosol)
   Genes: YALI0E31009g

39. carbamoyl-phosphate synthase (glutamine-hydrolysing)
   H2O + L-Glutamine + 2 ATP + Bicarbonate -> 2 H+ + Phosphate + L-Glutamate + 2 ADP + Carbamoyl phosphate  (cytosol)
   Genes: YALI0C23969g or YALI0D07370g or YALI0E09493g

40. aspartate carbamoyltransferase
   L-Aspartate + Carbamoyl phosphate -> H+ + Phosphate + N-Carbamoyl-L-aspartate  (cytosol)
   Genes: YALI0C23969g or YALI0D07370g or YALI0E09493g

41. dihydroorotase
   H2O + (S)-Dihydroorotate <-> H+ + N-Carbamoyl-L-aspartate  (cytosol)
   Genes: YALI0F22781g

42. cytosine deaminase
   H+ + H2O + Cytosine -> Ammonia + Uracil  (cytosol)
   Genes: YALI0F22517g

43. dihydoorotic acid dehydrogenase
   Fumarate + (S)-Dihydroorotate -> Orotate + Succinate  (cytosol)
   Genes: YALI0D18920g

44. orotate phosphoribosyltransferase
   Diphosphate + Orotidine 5'-phosphate <-> 5-Phospho-alpha-D-ribose 1-diphosphate + Orotate  (cytosol)
   Genes: YALI0F21527g

45. nucleoside diphosphatase
   UDP + H2O -> H+ + Phosphate + UMP  (cytosol)
   Genes: YALI0C19712g

46. nucleoside-diphosphate kinase (ATP:UDP)
   UDP + ATP -> ADP + UTP  (cytosol)
   Genes: YALI0F09229g

47. CTP synthase (glutamine)
   H2O + L-Glutamine + ATP + UTP -> 2 H+ + Phosphate + L-Glutamate + ADP + CTP  (cytosol)
   Genes: YALI0B05368g

48. nucleoside triphosphatase
   H2O + CTP -> H+ + Phosphate + CDP  (cytosol)
   Genes: YALI0C19712g

49. nucleoside diphosphatase
   H2O + CDP -> H+ + Phosphate + CMP  (cytosol)
   Genes: YALI0C19712g

50. nucleoside diphosphate kinase
   ATP + CDP -> ADP + CTP  (cytosol)
   Genes: YALI0F09229g

51. ribonucleoside-triphosphate reductase (CTP)
   CTP + Reduced thioredoxin -> H2O + DCTP + Oxidized thioredoxin  (cytosol)
   Genes: YALI0F01496g

52. thioredoxin reductase (NADPH)
   H+ + NADPH + Oxidized thioredoxin -> NADP+ + Reduced thioredoxin  (cytosol)
   Genes: YALI0D27126g and YALI0F01496g

53. ribonucleoside-triphosphate reductase (UTP)
   UTP + Reduced thioredoxin -> H2O + DUTP + Oxidized thioredoxin  (cytosol)
   Genes: YALI0F01496g

54. ribonucleotide reductase
   CDP + Reduced thioredoxin -> H2O + Oxidized thioredoxin + DCDP  (cytosol)
   Genes: YALI0D03333g or YALI0F31735g or YALI0B03630g

55. ribonucleotide reductase
   UDP + Reduced thioredoxin -> H2O + Oxidized thioredoxin + DUDP  (cytosol)
   Genes: (YALI0F31735g) or (YALI0B03630g and YALI0F01496g)

56. CTP synthase (NH3)
   Ammonia + ATP + UTP -> 2 H+ + Phosphate + ADP + CTP  (cytosol)
   Genes: YALI0B05368g

57. nucleoside triphosphatase
   H2O + UTP -> H+ + UDP + Phosphate  (cytosol)
   Genes: YALI0C19712g

58. Uridine triphosphate pyrophosphohydrolase
   H2O + UTP -> H+ + UMP + Diphosphate  (cytosol)
   Genes: YALI0B22924g

59. orotidine-5'-phosphate decarboxylase
   H+ + Orotidine 5'-phosphate -> CO2 + UMP  (cytosol)

60. thioredoxin reductase (NADPH)
   H+ + NADPH + Oxidized thioredoxin -> NADP+ + Reduced thioredoxin  (mitochondrion)
   Genes: (YALI0E23540g and YALI0D27126g) or (YALI0E18029g and YALI0F01496g)

61. 5'-nucleotidase (dCMP)
   H2O + DCMP -> Phosphate + Deoxycytidine  (cytosol)
   Genes: YALI0F26785g

62. deoxycytidine deaminase
   H+ + H2O + Deoxycytidine -> Ammonia + Deoxyuridine  (cytosol)
   Genes: YALI0D17072g

63. cytidylate kinase (CMP)
   CMP + ATP -> ADP + CDP  (cytosol)
   Genes: YALI0F09339g

64. ribonucleotide reductase
   Reduced thioredoxin [nucleus] + UDP [nucleus] -> H2O [cytosol] + Oxidized thioredoxin [nucleus] + DUDP [nucleus]
   Genes: (YALI0F31735g) or (YALI0B03630g and YALI0F01496g)